Methane metabolism in Flavonifractor plautii
Subsystem of KBase model GCF_001688625.1, a genome-scale metabolic model of Flavonifractor plautii. It holds 3 reactions and 6 genes.
The model file names no subsystems; reactions are grouped by the subsystem or pathway that their identifiers have in BiGG, VMH, KEGG or MetaCyc, so a group may be only a fragment of its pathway.

1. ATP:D-fructose-6-phosphate 1-phosphotransferase (rxn00545_c0), EC 2.7.1.11
   ATP + D-fructose-6-phosphate ⇌ ADP + H+ + D-fructose-1,6-bisphosphate  (cytosol)
   Genes: A4U99_RS09290 and A4U99_RS09300 and A4U99_RS13560

2. D-Fructose-1,6-bisphosphate 1-phosphohydrolase (rxn00549_c0), EC 3.1.3.11
   H2O + D-fructose-1,6-bisphosphate → Phosphate + D-fructose-6-phosphate  (cytosol)
   Genes: A4U99_RS06965

3. D-fructose-1,6-bisphosphate D-glyceraldehyde-3-phosphate-lyase (glycerone-phosphate-forming) (rxn00786_c0), EC 4.1.2.13
   D-fructose-1,6-bisphosphate ⇌ Glycerone-phosphate + Glyceraldehyde3-phosphate  (cytosol)
   Genes: A4U99_RS09305 and A4U99_RS01125

Genes: A4U99_RS09290, A4U99_RS09300, A4U99_RS13560, A4U99_RS06965, A4U99_RS09305, A4U99_RS01125